One subsystem of BiGGr 544404_4, a genome-scale metabolic model of Escherichia coli O157:H7 str. TW14359 (genome 544404.4): 9 reactions and 12 genes.
The model file names no subsystems; reactions are grouped by the subsystem or pathway that their identifiers have in BiGG, VMH, KEGG or MetaCyc, so a group may be only a fragment of its pathway.

1. methylglyoxal synthase, EC 4.2.3.3
   glycerone phosphate(2-) → methylglyoxal + hydrogenphosphate  (cytosol)
   Genes: HGFPPMCE_01058

2. lactoylglutathione lyase, EC 4.4.1.5
   glutathionate(1-) + methylglyoxal → (R)-S-lactoylglutathionate(1-)  (cytosol)
   Genes: HGFPPMCE_02217

3. hydroxyacylglutathione hydrolase, EC 3.1.2.6
   water + (R)-S-lactoylglutathionate(1-) → glutathionate(1-) + hydron + (R)-lactate  (cytosol)
   Genes: HGFPPMCE_00211

4. aldose reductase (methylglyoxal), EC 1.1.1, 1.1.1.-
   hydron + methylglyoxal + NADPH(4-) → hydroxyacetone + NADP(3-)  (cytosol)
   Genes: HGFPPMCE_03992 or HGFPPMCE_00206 or HGFPPMCE_02352 or HGFPPMCE_03983 or (HGFPPMCE_00337 and HGFPPMCE_00340)

5. L-Lactaldehyde:NADP+ 1-oxidoreductase, EC 1.1.1.283, 1.2.1.49
   hydron + methylglyoxal + NADPH(4-) → (S)-lactaldehyde + NADP(3-)  (cytosol)

6. D-Lactaldehyde:NAD+ 1-oxidoreductase, EC 1.1.1.78, 1.1.1.79
   hydron + methylglyoxal + NADH(2-) → (R)-lactaldehyde + NAD(1-)  (cytosol)
   Genes: HGFPPMCE_05009

7. aldose reductase (methylglyoxal) (nadh)
   hydron + methylglyoxal + NADH(2-) → hydroxyacetone + NAD(1-)  (cytosol)
   Genes: HGFPPMCE_02342

8. glyoxalase III, EC 4.2.1.130
   water + methylglyoxal → hydron + (R)-lactate  (cytosol)
   Genes: HGFPPMCE_02564

9. Aminoacetone:oxygen oxidoreductase(deaminating)(flavin-containing), EC 1.4.3.21, 1.4.3.4, 1.4.3.6
   ammonioacetone + water + dioxygen → hydrogen peroxide + methylglyoxal + ammonium  (cytosol)

Subsystem: Methylglyoxal Metabolism